SRR9205683.asm1 (Gibbons-Lab/2021_microbiome_course_data): Nucleotides and nucleic acids
Organism: an organism or community that the file does not name
6 reactions and 3 genes.
The model file names no subsystems; reactions are grouped by the subsystem or pathway that their identifiers have in BiGG, VMH, KEGG or MetaCyc, so a group may be only a fragment of its pathway.

- 3 AMP + H2O <-> Adenosine + Phosphate in the cytosol. 3  nucleotidase  3  AMP (EC 3.1.3.6), encoded by k141_89_62.
- 3 UMP + H2O <-> Phosphate + Uridine in the cytosol. 3  nucleotidase  3  UMP (EC 3.1.3.6), encoded by k141_89_62.
- 3 CMP + H2O <-> Cytidine + Phosphate in the cytosol. 3  nucleotidase  3  cMP (EC 3.1.3.6), encoded by k141_89_62.
- Guanosine 3 phosphate + H2O <-> Guanosine + Phosphate in the cytosol. 3  nucleotidase  guanosine 3  phosphate (EC 3.1.3.6), encoded by k141_89_62.
- ATP + Deoxycytidine -> ADP + DCMP + H+ in the cytosol. Deoxycytidine kinase (EC 2.7.1.145, 2.7.1.213, 2.7.1.74), encoded by k141_29_87.
- ATP + N2-Formyl-N1-(5-phospho-D-ribosyl)glycinamide + L-Glutamine + H2O -> ADP + 2-(Formamido)-N1-(5-phospho-D-ribosyl)acetamidine + L-Glutamate + 2 H+ + Phosphate in the cytosol. Phosphoribosylformylglycinamidine synthase (EC 6.3.5.3), encoded by k141_90_80.

Genes: k141_89_62, k141_29_87, k141_90_80